One subsystem of Model Exported from COBRA Toolbox (hongzhonglu/yeast_GEM_multi_omics_analysis), a genome-scale metabolic model of Saccharomyces cerevisiae S288C: 7 reactions and 3 genes.

reaction | equation | compartment | EC | gene rule | PMID
catalase | 2 hydrogen peroxide → 2 H2O + oxygen | cytoplasm | - | CTT1 [YGR088W] | -
formate dehydrogenase | formate + NAD → CO2 + NADH | cytoplasm | - | FDH1 [YOR388C] | -
2-phosphoglycolate phosphohydrolase | H2O + 2-phosphoglycolate → phosphate + glycolate | cytoplasm | - | - | -
Glycolate:NAD+ oxidoreductase | NAD + glycolate ⇌ glyoxylate + H+ + NADH | cytoplasm | - | GOR1 [YNL274C] | -
3-oxalomalate glyoxylate-lyase (oxaloacetate-forming) | 3-oxalomalate(3-) ⇌ glyoxylate + oxaloacetate | cytoplasm | - | - | -
seed:rxn00681 | CoA + H+ + 2-hydroxyglutarate ⇌ glyoxylate + H2O + propionyl-CoA | cytoplasm | - | - | -
malate/beta-methylmalate synthase | glyoxylate + H2O + propionyl-CoA → CoA + H+ + (2R,3S)-3-methylmalate | cytoplasm | - | - | -

Subsystem: Glyoxylate and dicarboxylate metabolism